Biosynthesis of unsaturated fatty acids in Corynebacterium diphtheriae (strain HC04)
Subsystem of Path2Models BMID000000141756, a genome-scale metabolic model of Corynebacterium diphtheriae (strain HC04). It holds 8 reactions and 5 genes.
The model assigns no subsystems; reactions are grouped by the KEGG pathway of their KEGG reaction, so a group may be only a fragment of its pathway. Arrows are two-way because the pipeline did not curate directions.

- CO(2) + 3-Oxostearoyl-[acp] + holo-[acyl-carrier protein] <-> carboxyacetyl-[acyl-carrier protein] + palmitoyl-[acyl-carrier protein] in the intracellular. R07762 (EC 2.3.1.179, 2.3.1.199, 2.3.1.41), encoded by CDHC04_1727.
- H(+) + 3-Oxostearoyl-[acp] + NADPH <-> 3-Hydroxyoctadecanoyl-[acp] + NADP(+) in the intracellular. R07763 (EC 1.1.1.100), encoded by CDHC04_1727.
- H2O + (2E)-Octadecenoyl-[acp] <-> 3-Hydroxyoctadecanoyl-[acp] in the intracellular. R07764 (EC 4.2.1.134), encoded by CDHC04_1727.
- H(+) + NADH(2-) + (2E)-Octadecenoyl-[acp] <-> Octadecanoyl-[acyl-carrier protein] + NAD(+) in the intracellular. R07765 (EC 1.3.1.93), encoded by CDHC04_1727.
- H2O + stearoyl-CoA(4-) <-> H(+) + CoA + stearate in the intracellular. Stearoyl-CoA hydrolase (EC 3.1.2.2, 3.1.2.20), encoded by CDHC04_1284.
- H2O + oleoyl-CoA(4-) <-> H(+) + CoA + oleate in the intracellular. Oleoyl-CoA hydrolase (EC 3.1.2.-, 3.1.2.2, 3.1.2.20), encoded by CDHC04_1284.
- H2O + palmitoyl-CoA <-> H(+) + palmitate + CoA in the intracellular. Palmitoyl-CoA hydrolase (EC 3.1.2.2, 3.1.2.22), encoded by CDHC04_1284 or CDHC04_0296 or CDHC04_0297 or CDHC04_1622.
- H2O + trans-2-octadecenoyl-CoA(4-) <-> 3-hydroxyoctadecanoyl-CoA(4-) in the intracellular. R07760 (EC 4.2.1.-, 4.2.1.134, 4.2.1.17, 4.2.1.74), no gene assigned.